2-Oxocarboxylic acid metabolism - Cyprinodon variegatus (sheepshead minnow)
KEGG pathway cvg01210
Organism: Cyprinodon variegatus (sheepshead minnow) (Eukaryotes > Animals > Fishes > other Teleostei)
The steps and any description are KEGG's general ones. This genome's genes are matched to them by orthology.
Class: Pathway map

2-Oxocarboxylic acids, also called 2-oxo acids and alpha-keto acids, are the most elementary set of metabolites that includes pyruvate (2-oxopropanoate), 2-oxobutanoate, oxaloacetate (2-oxosuccinate) and 2-oxoglutarate. This diagram illustrates the architecture of chain extension and modification reaction modules for 2-oxocarboxylic acids. The chain extension module RM001 is a tricarboxylic pathway where acetyl-CoA derived carbon is used to extend the chain length by one. The chain modification modules RM002 (including RM032) and RM033, together with a reductive amination step (RC00006 or RC00036), generate basic and branched-chain amino acids, respectively. The modification module RM030 is used in the biosynthesis of glucosinolates, a class of plant secondary metabolites, for conversion to oxime followed by addition of thio-glucose moiety. Furthermore, the chain extension from 2-oxoadipate to 2-oxosuberate is followed by coenzyme B biosynthesis in methonogenic archaea.

Citrate cycle, first carbon oxidation, oxaloacetate => 2-oxoglutarate (module M00010, complete in this genome)
Step 1: Oxaloacetate + Acetyl-CoA => Citrate. Citrate + CoA <=> Acetyl-CoA + H2O + Oxaloacetate (R00351, EC 2.3.3.1). Catalysed by citrate synthase: cs (107088749).
Step 2: Citrate => Isocitrate. Citrate <=> cis-Aconitate + H2O (R01325, EC 4.2.1.3). Catalysed by aconitate hydratase: 107091043, 107093103, aco1 (107099778). Then: Isocitrate <=> cis-Aconitate + H2O (R01900, EC 4.2.1.3). Catalysed by aconitate hydratase: 107091043, 107093103, aco1. Alternatively: Citrate <=> Isocitrate (R01324, EC 4.2.1.3). Catalysed by aconitate hydratase: 107091043, 107093103, aco1.
Step 3: Isocitrate => 2-Oxoglutarate. Isocitrate + NADP+ <=> Oxalosuccinate + NADPH + H+ (R01899, EC 1.1.1.42). Catalysed by isocitrate dehydrogenase: 107087967, idh2 (107100590), idh1 (107104998). Then: Oxalosuccinate <=> 2-Oxoglutarate + CO2 (R00268, EC 1.1.1.42). Catalysed by isocitrate dehydrogenase: 107087967, idh2, idh1. Alternatively: Isocitrate + NADP+ <=> 2-Oxoglutarate + CO2 + NADPH + H+ (R00267, EC 1.1.1.42). Catalysed by isocitrate dehydrogenase: 107087967, idh2, idh1. Alternatively: Isocitrate + NAD+ <=> 2-Oxoglutarate + CO2 + NADH + H+ (R00709, EC 1.1.1.41). Catalysed by isocitrate dehydrogenase (NAD+): idh3g (107086745), idh3a (107096254), idh3b (107102607).

Further reactions
  3-Methyl-2-oxobutanoic acid <=> L-Valine. L-Valine + 2-Oxoglutarate <=> 3-Methyl-2-oxobutanoic acid + L-Glutamate (R01214, EC 2.6.1.42). Catalysed by branched-chain amino acid aminotransferase: bcat2 (107097097), bcat1 (107099278).
  (S)-3-Methyl-2-oxopentanoic acid <=> L-Isoleucine. L-Isoleucine + 2-Oxoglutarate <=> (S)-3-Methyl-2-oxopentanoic acid + L-Glutamate (R02199, EC 2.6.1.42). Catalysed by branched-chain amino acid aminotransferase: bcat2, bcat1.
  L-Glutamate => N-Acetyl-L-glutamate. Acetyl-CoA + L-Glutamate <=> CoA + N-Acetyl-L-glutamate (R00259, EC 2.3.1.1). Catalysed by N-acetylglutamate synthase: nags (107103847).
  N-Acetylornithine => L-Ornithine. N-Acetylornithine + H2O <=> Acetate + L-Ornithine (R00669, EC 3.5.1.14). Catalysed by aminoacylase: acy1 (107102904).
  2-Oxoglutarate <=> L-Glutamate. L-Alanine + 2-Oxoglutarate <=> Pyruvate + L-Glutamate (R00258, EC 2.6.1.2). Catalysed by alanine transaminase: gpt (107081709), 107090021, si:ch211-217a12.1 (107092257), 107093319, 107093320.
  Links 2-Oxoglutarate + L-Phenylalanine and L-Glutamate + Phenylpyruvate. L-Phenylalanine + 2-Oxoglutarate <=> Phenylpyruvate + L-Glutamate (R00694, EC 2.6.1.1). Catalysed by aspartate aminotransferase, cytoplasmic: 107081991, got1 (107091903); aspartate aminotransferase, mitochondrial: got2b (107105077).
  Links 2-Oxoglutarate + L-Tyrosine and L-Glutamate + 3-(4-Hydroxyphenyl)pyruvate. L-Tyrosine + 2-Oxoglutarate <=> 3-(4-Hydroxyphenyl)pyruvate + L-Glutamate (R00734, EC 2.6.1.1). Catalysed by aspartate aminotransferase, cytoplasmic: 107081991, got1; aspartate aminotransferase, mitochondrial: got2b.
  2-Oxoglutarate => Succinyl-CoA. 2-Oxoglutarate + CoA + NAD+ <=> Succinyl-CoA + CO2 + NADH + H+ (R08549, EC 1.2.1.105). Catalysed by 2-oxoglutarate dehydrogenase E1 component: 107096598, ogdha (107103149); dihydrolipoyl dehydrogenase: dldh (107083227); 2-oxoglutarate dehydrogenase E2 component (dihydrolipoamide succinyltransferase): dlst (107083204), dlst (107092408).
  2-Oxoadipate => Glutaryl-CoA. 2-Oxoadipate + CoA + NAD+ <=> Glutaryl-CoA + CO2 + NADH + H+ (R01933, EC 1.2.1.-). Catalysed by dihydrolipoyl dehydrogenase: dldh; 2-oxoglutarate dehydrogenase E2 component (dihydrolipoamide succinyltransferase): dlst; 2-oxoadipate dehydrogenase E1 component: dhtkd1 (107095058).
  2-Oxoadipate <=> L-2-Aminoadipate. L-2-Aminoadipate + 2-Oxoglutarate <=> 2-Oxoadipate + L-Glutamate (R01939, EC 2.6.1.39). Catalysed by kynurenine/2-aminoadipate aminotransferase: aadat (107085254).
  Pyruvate => Acetyl-CoA. Pyruvate + CoA + NAD+ <=> Acetyl-CoA + CO2 + NADH + H+ (R00209, EC 1.2.1.104). Catalysed by pyruvate dehydrogenase E1 component subunit alpha: 107081772, 107087715, 107104610; pyruvate dehydrogenase E1 component subunit beta: pdhb (107091220); dihydrolipoyl dehydrogenase: dldh; pyruvate dehydrogenase E2 component (dihydrolipoyllysine-residue acetyltransferase): dlat (107089828).
  3-Methyl-2-oxobutanoic acid => 2-Methylpropanoyl-CoA. 3-Methyl-2-oxobutanoic acid + CoA + NAD+ <=> 2-Methylpropanoyl-CoA + CO2 + NADH + H+ (R01210, EC 1.2.1.25). Catalysed by 2-oxoisovalerate dehydrogenase E1 component subunit alpha: bckdha (107090653); 2-oxoisovalerate dehydrogenase E1 component subunit beta: bckdhb (107096762); dihydrolipoyl dehydrogenase: dldh; 2-oxoisovalerate dehydrogenase E2 component (dihydrolipoyl transacylase): dbt (107100510).
  2-Oxobutanoate <=> (S)-2-Aminobutanoate. (S)-2-Aminobutanoate + 2-Oxoglutarate <=> 2-Oxobutanoate + L-Glutamate (R10991, EC 2.6.1.42). Catalysed by branched-chain amino acid aminotransferase: bcat2, bcat1.
  2-Oxobutanoate <=> (S)-2-Aminobutanoate. L-Alanine + 2-Oxobutanoate <=> Pyruvate + (S)-2-Aminobutanoate (R10992, EC 2.6.1.44). Catalysed by alanine-glyoxylate transaminase / (R)-3-amino-2-methylpropionate-pyruvate transaminase: agxt2 (107085798).
  (S)-3-Methyl-2-oxopentanoic acid => (S)-2-Methylbutanoyl-CoA. (S)-3-Methyl-2-oxopentanoic acid + CoA + NAD+ <=> (S)-2-Methylbutanoyl-CoA + CO2 + NADH + H+ (R03171, EC 1.2.1.25). Catalysed by 2-oxoisovalerate dehydrogenase E1 component subunit alpha: bckdha; 2-oxoisovalerate dehydrogenase E1 component subunit beta: bckdhb; dihydrolipoyl dehydrogenase: dldh; 2-oxoisovalerate dehydrogenase E2 component (dihydrolipoyl transacylase): dbt.
  Oxaloacetate <=> L-Aspartate. L-Aspartate + 2-Oxoglutarate <=> Oxaloacetate + L-Glutamate (R00355, EC 2.6.1.1). Catalysed by aspartate aminotransferase, cytoplasmic: 107081991, got1; aspartate aminotransferase, mitochondrial: got2b.
  4-Methyl-2-oxopentanoate <=> L-Leucine. L-Leucine + 2-Oxoglutarate <=> 4-Methyl-2-oxopentanoate + L-Glutamate (R01090, EC 2.6.1.42). Catalysed by branched-chain amino acid aminotransferase: bcat2, bcat1.
  4-Methyl-2-oxopentanoate => 3-Methylbutanoyl-CoA. 4-Methyl-2-oxopentanoate + CoA + NAD+ <=> 3-Methylbutanoyl-CoA + CO2 + NADH + H+ (R01651, EC 1.2.1.25). Catalysed by 2-oxoisovalerate dehydrogenase E1 component subunit alpha: bckdha; 2-oxoisovalerate dehydrogenase E1 component subunit beta: bckdhb; dihydrolipoyl dehydrogenase: dldh; 2-oxoisovalerate dehydrogenase E2 component (dihydrolipoyl transacylase): dbt.
  L-Alanine <=> Pyruvate. L-Alanine + Glyoxylate <=> Pyruvate + Glycine (R00369, EC 2.6.1.44). Catalysed by alanine-glyoxylate transaminase / (R)-3-amino-2-methylpropionate-pyruvate transaminase: agxt2; alanine-glyoxylate transaminase / serine-glyoxylate transaminase / serine-pyruvate transaminase: agxta (107082426), agxtb (107083359).
  Links 2-Oxo-5-methylthiopentanoic acid and Homomethionine. 2-Oxo-5-methylthiopentanoic acid + L-Amino acid <=> Homomethionine + 2-Oxo acid (R08622, EC 2.6.1.-). Catalysed by branched-chain amino acid aminotransferase: bcat2, bcat1.
  Links 2-Oxo-6-methylthiohexanoic acid and Dihomomethionine. 2-Oxo-6-methylthiohexanoic acid + L-Amino acid <=> Dihomomethionine + 2-Oxo acid (R08626, EC 2.6.1.-). Catalysed by branched-chain amino acid aminotransferase: bcat2, bcat1.

Modules complete in this genome
  Lysine degradation, lysine => saccharopine => acetoacetyl-CoA (M00032)
  Citrate cycle, first carbon oxidation, oxaloacetate => 2-oxoglutarate (M00010)
  Citrate cycle, second carbon oxidation, 2-oxoglutarate => oxaloacetate (M00011)
  Pyruvate oxidation, pyruvate => acetyl-CoA (M00307)

Related pathways
  Citrate cycle (TCA cycle); Arginine biosynthesis; Alanine, aspartate and glutamate metabolism; Glycine, serine and threonine metabolism; Cysteine and methionine metabolism; Valine, leucine and isoleucine biosynthesis; Lysine degradation; Pyruvate metabolism; Propanoate metabolism
